Auxin biosynthesis | Tryptophan synthesis in Lacticaseibacillus rhamnosus GG
Subsystem of Lactobacillus_rhamnosus_GG_SEED_model (chan-csu/modelEcnLggExoMetabolomes), a genome-scale metabolic model of Lacticaseibacillus rhamnosus GG. It holds 4 reactions and 4 genes.

1. N-(5-Phospho-D-ribosyl)anthranilate:pyrophosphate (ANPRT), EC 2.4.2.18
   PRPP + Anthranilate -> PPi + H+ + N-5-phosphoribosyl-anthranilate  (cytosol)
   Genes: LGG_RS00500
   Note: PROTEIN_ASSOCIATION:LGG_RS00500

2. N-(5-Phospho-beta-D-ribosyl)anthranilate ketol-isomerase (PRAI), EC 5.3.1.24
   N-5-phosphoribosyl-anthranilate <-> 1-(2-carboxyphenylamino)-1-deoxyribulose 5-phosphate  (cytosol)
   Genes: LGG_RS00490
   Note: PROTEIN_ASSOCIATION:LGG_RS00490

3. (1S,2R)-1-C-(indol-3-yl)glycerol 3-phosphate (TRPS3r), EC 4.1.2.8, 4.2.1.20
   Indoleglycerol phosphate <-> indol + Glyceraldehyde3-phosphate  (cytosol)
   Genes: LGG_RS00480 and LGG_RS00485
   Note: PROTEIN_ASSOCIATION:(LGG_RS00480 and LGG_RS00485)

4. L-Serine hydro-lyase (adding indoleglycerol-phosphate) (TRPS1r), EC 4.2.1.20
   L-Serine + Indoleglycerol phosphate <-> H2O + L-Tryptophan + Glyceraldehyde3-phosphate  (cytosol)
   Genes: LGG_RS00480 and LGG_RS00485
   Note: PROTEIN_ASSOCIATION:(LGG_RS00480 and LGG_RS00485)

Genes: LGG_RS00500, LGG_RS00480, LGG_RS00485, LGG_RS00490